A KEGG organism pathway
Organism: Burkholderia sp. CCGE1003 (Prokaryotes > Bacteria > Betaproteobacteria > Burkholderia) (part 6 of 10)
Genes are placed on KEGG's reference pathway by orthology. The organism may not use every step.

Reaction sequence 85:
6. Allantoate <=> Urea. Allantoate + H2O <=> (S)-Ureidoglycolate + Urea (R02422, EC 3.5.3.4). Catalysed by allantoicase: BC1003_1927.

Reaction sequence 86 (genes listed for only part of it):
1. D-Glucuronate <=> D-Fructuronate. Reaction R01482. No gene is listed for this step.
2. D-Fructuronate <=> D-Mannonate. D-Mannonate + NAD+ <=> D-Fructuronate + NADH + H+ (R02454, EC 1.1.1.57). Catalysed by fructuronate reductase: BC1003_1403.
3. D-Mannonate <=> 2-Dehydro-3-deoxy-D-gluconate. D-Mannonate <=> 2-Dehydro-3-deoxy-D-gluconate + H2O (R05606, EC 4.2.1.8). Catalysed by mannonate dehydratase: BC1003_1404.
4. 2-Dehydro-3-deoxy-D-gluconate <=> 2-Dehydro-3-deoxy-6-phospho-D-gluconate. ATP + 2-Dehydro-3-deoxy-D-gluconate <=> ADP + 2-Dehydro-3-deoxy-6-phospho-D-gluconate (R01541, EC 2.7.1.45). Catalysed by 2-dehydro-3-deoxygluconokinase: BC1003_1561, BC1003_1873.
5. 2-Dehydro-3-deoxy-6-phospho-D-gluconate <=> Pyruvate + D-Glyceraldehyde 3-phosphate. Reaction R05605 (BC1003_2949), as in step 4 of reaction sequence 45.

Reaction sequence 87 (genes listed for only part of it):
1. D-Galacturonate <=> D-Tagaturonate. Reaction R01983. No gene is listed for this step.
2. D-Tagaturonate <=> D-Altronate. D-Altronate + NAD+ <=> D-Tagaturonate + NADH + H+ (R02555, EC 1.1.1.58). Catalysed by tagaturonate reductase: BC1003_3588.
3. D-Altronate <=> 2-Dehydro-3-deoxy-D-gluconate. D-Altronate <=> 2-Dehydro-3-deoxy-D-gluconate + H2O (R01540, EC 4.2.1.7). Catalysed by altronate dehydratase large subunit: BC1003_4659.
4. 2-Dehydro-3-deoxy-D-gluconate <=> 2-Dehydro-3-deoxy-6-phospho-D-gluconate. Reaction R01541 (BC1003_1561, BC1003_1873), as in step 4 of reaction sequence 86.
5. 2-Dehydro-3-deoxy-6-phospho-D-gluconate <=> Pyruvate + D-Glyceraldehyde 3-phosphate. Reaction R05605 (BC1003_2949), as in step 4 of reaction sequence 45.

Reaction sequence 88 (genes listed for only part of it):
1. D-Glyceraldehyde 3-phosphate <=> (5-Formylfuran-3-yl)methyl phosphate. (5-Formylfuran-3-yl)methyl phosphate + Orthophosphate + 2 H2O <=> 2 D-Glyceraldehyde 3-phosphate (R10935, EC 4.2.3.153). Catalysed by (5-formylfuran-3-yl)methyl phosphate synthase: BC1003_5436.
2. (5-Formylfuran-3-yl)methyl phosphate <=> [5-(Aminomethyl)furan-3-yl]methyl phosphate. Reaction R11038. No gene is listed for this step.
3. [5-(Aminomethyl)furan-3-yl]methyl phosphate <=> [5-(Aminomethyl)furan-3-yl]methyl diphosphate. [5-(Aminomethyl)furan-3-yl]methyl phosphate + ATP <=> [5-(Aminomethyl)furan-3-yl]methyl diphosphate + ADP (R11039, EC 2.7.4.31). Catalysed by 5-(aminomethyl)-3-furanmethanol phosphate kinase: BC1003_5435.
4. New starting compound: L-Tyrosine <=> Tyramine. Reaction R00736. No gene is listed for this step.
5. Tyramine <=> gamma-Glutamyltyramine. ATP + Tyramine + L-Glutamate <=> ADP + Orthophosphate + gamma-Glutamyltyramine (R10902, EC 6.3.4.24). Catalysed by tyramine---L-glutamate ligase: BC1003_5433.
6. [5-(Aminomethyl)furan-3-yl]methyl diphosphate + gamma-Glutamyltyramine <=> (4-{4-[2-(gamma-L-Glutamylamino)ethyl]phenoxymethyl}furan-2-yl)methanamine. [5-(Aminomethyl)furan-3-yl]methyl diphosphate + gamma-Glutamyltyramine <=> (4-{4-[2-(gamma-L-Glutamylamino)ethyl]phenoxymethyl}furan-2-yl)methanamine + Diphosphate (R11040, EC 2.5.1.131). Catalysed by (4-(4-[2-(gamma-L-glutamylamino)ethyl]phenoxymethyl)furan-2-yl)methanamine synthase: BC1003_5434.

Reaction sequence 89 (genes listed for only part of it):
1. L-Glutamate <=> 4-Aminobutanoate. Reaction R00261. No gene is listed for this step.
2. 4-Aminobutanoate <=> Succinate semialdehyde. 4-Aminobutanoate + 2-Oxoglutarate <=> Succinate semialdehyde + L-Glutamate (R01648, EC 2.6.1.19). Catalysed by 4-aminobutyrate aminotransferase: BC1003_5265.
3. Succinate semialdehyde <=> Succinate. Succinate semialdehyde + NAD+ + H2O <=> Succinate + NADH + H+ (R00713, EC 1.2.1.16). Catalysed by succinate-semialdehyde dehydrogenase / glutarate-semialdehyde dehydrogenase: BC1003_0628, BC1003_1817, BC1003_4348, BC1003_4668, BC1003_5264. Alternatively: Succinate semialdehyde + NADP+ + H2O <=> Succinate + NADPH + H+ (R00714, EC 1.2.1.16, 1.2.1.79). Catalysed by succinate-semialdehyde dehydrogenase / glutarate-semialdehyde dehydrogenase: BC1003_0628, BC1003_1817, BC1003_4348, BC1003_4668, BC1003_5264.

Reaction sequence 90 (genes listed for only part of it):
1. L-Methionine <=> S-Adenosyl-L-methionine. Orthophosphate + Diphosphate + S-Adenosyl-L-methionine <=> ATP + L-Methionine + H2O (R00177, EC 2.5.1.6). Catalysed by S-adenosylmethionine synthetase: BC1003_0115.
2. S-Adenosyl-L-methionine <=> S-Adenosyl-L-homocysteine. S-Adenosyl-L-methionine + DNA cytosine <=> S-Adenosyl-L-homocysteine + 5-Methylcytosine in DNA (R04858, EC 2.1.1.37). Catalysed by DNA (cytosine-5)-methyltransferase 1: BC1003_0968.
3. S-Adenosyl-L-homocysteine <=> L-Homocysteine. S-Adenosyl-L-homocysteine + H2O <=> Adenosine + L-Homocysteine (R00192, EC 3.13.2.1). Catalysed by adenosylhomocysteinase: BC1003_3318.
4. L-Serine + L-Homocysteine <=> L-Cystathionine. Reaction R01290. No gene is listed for this step.

Reaction sequence 91 (genes listed for only part of it):
1. Tetrahydrofolate <=> 5,10-Methylenetetrahydrofolate. Reaction R00945 (BC1003_0487, BC1003_5876), as in step 4 of reaction sequence 21.
2. 5,10-Methylenetetrahydrofolate <=> 5,10-Methenyltetrahydrofolate. 5,10-Methylenetetrahydrofolate + NADP+ <=> 5,10-Methenyltetrahydrofolate + NADPH (R01220, EC 1.5.1.5). Catalysed by methylenetetrahydrofolate dehydrogenase (NADP+) / methenyltetrahydrofolate cyclohydrolase: BC1003_1150.
3. 5,10-Methenyltetrahydrofolate <=> 10-Formyltetrahydrofolate. 5,10-Methenyltetrahydrofolate + H2O <=> 10-Formyltetrahydrofolate + H+ (R01655, EC 3.5.4.9). Catalysed by methylenetetrahydrofolate dehydrogenase (NADP+) / methenyltetrahydrofolate cyclohydrolase: BC1003_1150.
4. 10-Formyltetrahydrofolate <=> Tetrahydrofolate. Reaction R00943. No gene is listed for this step.

Reaction sequence 92 (genes listed for only part of it):
1. Pyruvate <=> (R)-2-Methylmalate. Reaction R07399. No gene is listed for this step.
2. (R)-2-Methylmalate <=> 2-Methylmaleate. (R)-2-Methylmalate <=> 2-Methylmaleate + H2O (R03896, EC 4.2.1.35). Catalysed by 3-isopropylmalate/(R)-2-methylmalate dehydratase large subunit: BC1003_0719, BC1003_1417, BC1003_4597; 3-isopropylmalate/(R)-2-methylmalate dehydratase small subunit: BC1003_0720, BC1003_1418, BC1003_4595.
3. 2-Methylmaleate <=> D-erythro-3-Methylmalate. 2-Methylmaleate + H2O <=> D-erythro-3-Methylmalate (R03898, EC 4.2.1.35). Catalysed by 3-isopropylmalate/(R)-2-methylmalate dehydratase large subunit: BC1003_0719, BC1003_1417, BC1003_4597; 3-isopropylmalate/(R)-2-methylmalate dehydratase small subunit: BC1003_0720, BC1003_1418, BC1003_4595.
4. D-erythro-3-Methylmalate <=> 2-Oxobutanoate. 2-Oxobutanoate + CO2 + NADH + H+ <=> D-erythro-3-Methylmalate + NAD+ (R00994, EC 1.1.1.85). Catalysed by 3-isopropylmalate dehydrogenase: BC1003_4594.

Reaction sequence 93 (genes listed for only part of it):
1. UDP-glucose <=> UDP-glucuronate. UDP-glucose + H2O + 2 NAD+ <=> UDP-glucuronate + 2 NADH + 2 H+ (R00286, EC 1.1.1.22). Catalysed by UDPglucose 6-dehydrogenase: BC1003_1670, BC1003_2596.
2. UDP-glucuronate <=> UDP-L-Ara4O. Reaction R07658. No gene is listed for this step.
3. UDP-L-Ara4O <=> UDP-L-Ara4N. Reaction R07659. No gene is listed for this step.
4. UDP-L-Ara4N <=> UDP-L-Ara4FN. Reaction R07660. No gene is listed for this step.
5. UDP-L-Ara4FN <=> Undecaprenyl phosphate alpha-L-Ara4FN. UDP-L-Ara4FN + di-trans,poly-cis-Undecaprenyl phosphate <=> Undecaprenyl phosphate alpha-L-Ara4FN + UDP (R07661, EC 2.4.2.53). Catalysed by undecaprenyl-phosphate 4-deoxy-4-formamido-L-arabinose transferase: BC1003_1514.
6. Undecaprenyl phosphate alpha-L-Ara4FN <=> Undecaprenyl phosphate alpha-L-Ara4N. Undecaprenyl phosphate alpha-L-Ara4FN + H2O <=> Undecaprenyl phosphate alpha-L-Ara4N + Formate (R07662, EC 3.5.1.-). Catalysed by undecaprenyl phosphate-alpha-L-ara4FN deformylase: BC1003_1511.

Reaction sequence 94 (genes listed for only part of it):
1. 5-(2-Hydroxyethyl)-4-methylthiazole <=> 4-Methyl-5-(2-phosphooxyethyl)thiazole. Reaction R04448. No gene is listed for this step.
2. New starting compound: 4-Amino-5-hydroxymethyl-2-methylpyrimidine <=> 4-Amino-2-methyl-5-(phosphooxymethyl)pyrimidine. ATP + 4-Amino-5-hydroxymethyl-2-methylpyrimidine <=> ADP + 4-Amino-2-methyl-5-(phosphooxymethyl)pyrimidine (R03471, EC 2.7.1.49). Catalysed by hydroxymethylpyrimidine/phosphomethylpyrimidine kinase: BC1003_0736, BC1003_1265.
3. 4-Amino-2-methyl-5-(phosphooxymethyl)pyrimidine <=> 4-Amino-5-hydroxymethyl-2-methylpyrimidine diphosphate. Reaction R04509 (BC1003_0736, BC1003_1265), as in step 7 of reaction sequence 83.
4. 4-Amino-5-hydroxymethyl-2-methylpyrimidine diphosphate + 4-Methyl-5-(2-phosphooxyethyl)thiazole <=> Thiamin monophosphate. 4-Amino-5-hydroxymethyl-2-methylpyrimidine diphosphate + 4-Methyl-5-(2-phosphooxyethyl)thiazole <=> Diphosphate + Thiamin monophosphate (R03223, EC 2.5.1.3). Catalysed by thiamine-phosphate pyrophosphorylase: BC1003_3172.

Reaction sequence 95 (genes listed for only part of it):
1. S,S-Dimethyl-beta-propiothetin <=> 3-(Methylthio)propanoate. Reaction R10333. No gene is listed for this step.
2. 3-(Methylthio)propanoate <=> 3-(Methylthio)propanoyl-CoA. ATP + 3-(Methylthio)propanoate + CoA <=> AMP + Diphosphate + 3-(Methylthio)propanoyl-CoA (R10820, EC 6.2.1.44). Catalysed by 3-(methylthio)propionyl---CoA ligase: BC1003_1639.
3. 3-(Methylthio)propanoyl-CoA <=> 3-(Methylthio)acryloyl-CoA. 3-(Methylthio)propanoyl-CoA + Acceptor <=> 3-(Methylthio)acryloyl-CoA + Reduced acceptor (R11130, EC 1.3.99.41). Catalysed by 3-(methylsulfanyl)propanoyl-CoA dehydrogenase: BC1003_0386, BC1003_2582.
4. 3-(Methylthio)acryloyl-CoA <=> Methanethiol + Acetaldehyde. 3-(Methylthio)acryloyl-CoA + 2 H2O <=> Acetaldehyde + Methanethiol + CoA + CO2 (R10936, EC 4.2.1.155). Catalysed by (methylthio)acryloyl-CoA hydratase: BC1003_5123.

Reaction sequence 96 (genes listed for only part of it):
1. Dimethylallyl diphosphate + Isopentenyl diphosphate <=> Geranyl diphosphate. Dimethylallyl diphosphate + Isopentenyl diphosphate <=> Diphosphate + Geranyl diphosphate (R01658, EC 2.5.1.1). Catalysed by farnesyl diphosphate synthase: BC1003_4541.
2. Geranyl diphosphate + Isopentenyl diphosphate <=> trans,trans-Farnesyl diphosphate. Geranyl diphosphate + Isopentenyl diphosphate <=> Diphosphate + trans,trans-Farnesyl diphosphate (R02003, EC 2.5.1.10). Catalysed by farnesyl diphosphate synthase: BC1003_4541.
3. trans,trans-Farnesyl diphosphate + Isopentenyl diphosphate <=> Geranylgeranyl diphosphate. Reaction R02061. No gene is listed for this step.

Reaction sequence 97 (genes listed for only part of it):
1. L-Arginine <=> Agmatine. L-Arginine <=> Agmatine + CO2 (R00566, EC 4.1.1.19). Catalysed by arginine decarboxylase: BC1003_0881.
2. Agmatine <=> Putrescine. Reaction R01157. No gene is listed for this step.
3. New starting compound: S-Adenosyl-L-methionine <=> S-Adenosylmethioninamine. Reaction R00178. No gene is listed for this step.
4. S-Adenosylmethioninamine + Putrescine <=> Spermidine. S-Adenosylmethioninamine + Putrescine <=> 5'-Methylthioadenosine + Spermidine (R01920, EC 2.5.1.16). Catalysed by spermidine synthase: BC1003_2969.

Reaction sequence 98 (genes listed for only part of it):
1. D-Galactose <=> alpha-D-Galactose (R10619, EC 5.1.3.3). Catalysed by aldose 1-epimerase: BC1003_2980, BC1003_4429.
2. alpha-D-Galactose <=> alpha-D-Galactose 1-phosphate. Reaction R01092. No gene is listed for this step.
3. alpha-D-Galactose 1-phosphate + UDP-glucose <=> UDP-alpha-D-galactose + D-Glucose 1-phosphate. Reaction R00955. No gene is listed for this step.
4. UDP-alpha-D-galactose <=> UDP-glucose. UDP-glucose <=> UDP-alpha-D-galactose (R00291, EC 5.1.3.2). Catalysed by UDP-glucose 4-epimerase: BC1003_0769, BC1003_0798.

Reaction sequence 99:
1. Starch <=> D-Glucose 1-phosphate. Starch + Orthophosphate <=> Amylose + D-Glucose 1-phosphate (R02111, EC 2.4.1.1). Catalysed by glycogen phosphorylase: BC1003_4253; 4-alpha-glucanotransferase: BC1003_4576.
2. D-Glucose 1-phosphate <=> D-Glucose 6-phosphate (R08639, EC 5.4.2.2). Catalysed by phosphomannomutase / phosphoglucomutase: BC1003_0802.

Reaction sequence 100 (genes listed for only part of it):
1. Sedoheptulose 7-phosphate <=> D-glycero-alpha-D-manno-Heptose 7-phosphate (R09769, EC 5.3.1.28). Catalysed by D-sedoheptulose 7-phosphate isomerase: BC1003_0159.
2. D-glycero-alpha-D-manno-Heptose 7-phosphate <=> D-glycero-alpha-D-manno-Heptose 1,7-bisphosphate. Reaction R09770. No gene is listed for this step.
3. D-glycero-alpha-D-manno-Heptose 1,7-bisphosphate <=> D-glycero-alpha-D-manno-Heptose 1-phosphate. D-glycero-alpha-D-manno-Heptose 1,7-bisphosphate + H2O <=> D-glycero-alpha-D-manno-Heptose 1-phosphate + Orthophosphate (R09771, EC 3.1.3.83). Catalysed by D-glycero-D-manno-heptose 1,7-bisphosphate phosphatase: BC1003_0408, BC1003_4060.
4. D-glycero-alpha-D-manno-Heptose 1-phosphate <=> GDP-D-glycero-alpha-D-manno-heptose. Reaction R09772. No gene is listed for this step.

Further reactions:
* 3-Oxopropanoate <=> 3-Hydroxypropanoate. 3-Hydroxypropanoate + NADP+ <=> 3-Oxopropanoate + NADPH + H+ (R09289, EC 1.1.1.-). Catalysed by 3-hydroxy acid dehydrogenase / malonic semialdehyde reductase: BC1003_0486.
* 3-Hydroxypropionyl-CoA <=> Propenoyl-CoA. 3-Hydroxypropionyl-CoA <=> Propenoyl-CoA + H2O (R03045, EC 4.2.1.17). Catalysed by enoyl-CoA hydratase: BC1003_3071.
* (R)-Methylmalonyl-CoA <=> Succinyl-CoA (R00833, EC 5.4.99.2). Catalysed by methylmalonyl-CoA mutase: BC1003_5806.
* trans,trans-Farnesyl diphosphate <=> Presqualene diphosphate. 2 trans,trans-Farnesyl diphosphate <=> Diphosphate + Presqualene diphosphate (R00702, EC 2.5.1.21). Catalysed by farnesyl-diphosphate farnesyltransferase: BC1003_4920.
* Presqualene diphosphate <=> Squalene. Presqualene diphosphate + NADPH + H+ <=> Diphosphate + Squalene + NADP+ (R02872, EC 2.5.1.21). Catalysed by farnesyl-diphosphate farnesyltransferase: BC1003_4920.
* 2-Hydroxymuconate <=> gamma-Oxalocrotonate (R03966, EC 5.3.2.6). Catalysed by 4-oxalocrotonate tautomerase: BC1003_3883, BC1003_5165, BC1003_5699.
* 2-Hydroxy-2,4-pentadienoate <=> 4-Hydroxy-2-oxopentanoate. 2-Hydroxy-2,4-pentadienoate + H2O <=> 4-Hydroxy-2-oxopentanoate (R02601, EC 4.2.1.80). Catalysed by 2-keto-4-pentenoate hydratase: BC1003_1851, BC1003_4691.
* 2-Hydroxy-5-methyl-cis,cis-muconate <=> 2-Oxo-5-methyl-cis-muconate (R05389, EC 5.3.2.6). Catalysed by 4-oxalocrotonate tautomerase: BC1003_3883, BC1003_5165, BC1003_5699.
* 3-Oxo-OPC8-CoA <=> OPC6-CoA. OPC6-CoA + Acetyl-CoA <=> CoA + 3-Oxo-OPC8-CoA (R07891, EC 2.3.1.16). Catalysed by acetyl-CoA acyltransferase: BC1003_1641, BC1003_0388, BC1003_4728.
* 3-Oxo-OPC6-CoA <=> OPC4-CoA. OPC4-CoA + Acetyl-CoA <=> CoA + 3-Oxo-OPC6-CoA (R07895, EC 2.3.1.16). Catalysed by acetyl-CoA acyltransferase: BC1003_1641, BC1003_0388, BC1003_4728.
* 3-Oxo-OPC4-CoA <=> (+)-7-Isojasmonic acid CoA. (+)-7-Isojasmonic acid CoA + Acetyl-CoA <=> CoA + 3-Oxo-OPC4-CoA (R07899, EC 2.3.1.16). Catalysed by acetyl-CoA acyltransferase: BC1003_1641, BC1003_0388, BC1003_4728.
* Acetoacetyl-CoA <=> (R)-3-Hydroxybutanoyl-CoA. (R)-3-Hydroxybutanoyl-CoA + NADP+ <=> Acetoacetyl-CoA + NADPH + H+ (R01977, EC 1.1.1.36). Catalysed by acetoacetyl-CoA reductase: BC1003_1558, BC1003_1736.
* 2-Oxoglutarate <=> L-Glutamate. L-Glutamate + NADP+ + H2O <=> 2-Oxoglutarate + Ammonia + NADPH + H+ (R00248, EC 1.4.1.13, 1.4.1.3). Catalysed by glutamate dehydrogenase (NAD(P)+): BC1003_2944; glutamate synthase (NADPH) large chain: BC1003_3190; glutamate synthase (NADPH) small chain: BC1003_3189.
* 5'-Methylthioadenosine <=> 5-Methylthio-D-ribose. 5'-Methylthioadenosine + H2O <=> Adenine + 5-Methylthio-D-ribose (R01401, EC 3.2.2.9). Catalysed by adenosylhomocysteine nucleosidase: BC1003_2413.
* 5'-Methylthioadenosine <=> S-Methyl-5-thio-D-ribose 1-phosphate. 5'-Methylthioadenosine + Orthophosphate <=> Adenine + S-Methyl-5-thio-D-ribose 1-phosphate (R01402, EC 2.4.2.28). Catalysed by purine-nucleoside/S-methyl-5'-thioadenosine phosphorylase / adenosine deaminase: BC1003_1555.
* 4-Methylthio-2-oxobutanoic acid <=> L-Methionine. 4-Methylthio-2-oxobutanoic acid + L-Glutamate <=> L-Methionine + 2-Oxoglutarate (R07396, EC 2.6.1.57). Catalysed by aromatic-amino-acid transaminase: BC1003_2271, BC1003_3749.
* Geranylgeranyl diphosphate <=> Prephytoene diphosphate. 2 Geranylgeranyl diphosphate <=> Diphosphate + Prephytoene diphosphate (R02065, EC 2.5.1.32). Catalysed by 15-cis-phytoene synthase: BC1003_1594.
* Prephytoene diphosphate <=> 15-cis-Phytoene. Prephytoene diphosphate <=> Diphosphate + 15-cis-Phytoene (R04218, EC 2.5.1.32). Catalysed by 15-cis-phytoene synthase: BC1003_1594.
* trans-Anhydromevalonate 5-phosphate <=> Isopentenyl phosphate. trans-Anhydromevalonate 5-phosphate <=> Isopentenyl phosphate + CO2 (R12895, EC 4.1.1.126). Catalysed by flavin prenyltransferase: BC1003_3125, BC1003_5914.
* 5-Oxopentanoate <=> Glutarate. 5-Oxopentanoate + NAD+ + H2O <=> Glutarate + NADH + H+ (R02401, EC 1.2.1.20). Catalysed by succinate-semialdehyde dehydrogenase / glutarate-semialdehyde dehydrogenase: BC1003_0628, BC1003_1817, BC1003_4348, BC1003_4668, BC1003_5264.
* Glutarate <=> Glutaryl-CoA. Glutarate + Succinyl-CoA <=> Glutaryl-CoA + Succinate (R13035, EC 2.8.3.-). Catalysed by glutaryl-CoA transferase: BC1003_0651, BC1003_2439, BC1003_6054.
* Glutaryl-CoA <=> Crotonoyl-CoA. Glutaryl-CoA + Electron-transferring flavoprotein <=> Crotonoyl-CoA + Reduced electron-transferring flavoprotein + CO2 (R02488, EC 1.3.8.6). Catalysed by glutaryl-CoA dehydrogenase: BC1003_0498.
* L-Lysine <=> D-Lysine (R00460, EC 5.1.1.10). Catalysed by amino-acid racemase: BC1003_1146.
* D-Lysine <=> 6-Amino-2-oxohexanoate (R13034). Catalysed by D-lysine oxidase: BC1003_5245.
* Delta1-Piperideine-2-carboxylate <=> L-Pipecolate. L-Pipecolate + NADP+ <=> Delta1-Piperideine-2-carboxylate + NADPH + H+ (R02203, EC 1.5.1.1). Catalysed by 1-piperideine-2-carboxylate/1-pyrroline-2-carboxylate reductase [NAD(P)H]: BC1003_5729.
* L-2-Aminoadipate 6-semialdehyde <=> L-2-Aminoadipate (R13037). Catalysed by L-aminoadipate-semialdehyde dehydrogenase: BC1003_4459.
* L-2-Aminoadipate <=> 2-Oxoadipate. L-2-Aminoadipate + 2-Oxoglutarate <=> 2-Oxoadipate + L-Glutamate (R01939, EC 2.6.1.39). Catalysed by 2-aminoadipate transaminase: BC1003_0996, BC1003_4457, BC1003_5954.
* D-Glycerate <=> 2-Phospho-D-glycerate. D-Glycerate + ATP <=> 2-Phospho-D-glycerate + ADP (R08572, EC 2.7.1.165). Catalysed by glycerate 2-kinase: BC1003_1599.
* Uridine <=> alpha-D-Ribose 1-phosphate. Uridine + Orthophosphate <=> Uracil + alpha-D-Ribose 1-phosphate (R01876, EC 2.4.2.2). Catalysed by purine/pyrimidine-nucleoside phosphorylase: BC1003_4500.
* Demethylmenaquinol <=> Menaquinol. Demethylmenaquinol + S-Adenosyl-L-methionine <=> Menaquinol + S-Adenosyl-L-homocysteine (R09736, EC 2.1.1.163). Catalysed by demethylmenaquinone methyltransferase / 2-methoxy-6-polyprenyl-1,4-benzoquinol methylase: BC1003_0375.
* Xylitol <=> D-Xylulose. Xylitol + NAD+ <=> D-Xylulose + NADH + H+ (R01896, EC 1.1.1.9). Catalysed by D-xylulose reductase: BC1003_3828.
* D-Xylulose <=> D-Xylulose 5-phosphate. ATP + D-Xylulose <=> ADP + D-Xylulose 5-phosphate (R01639, EC 2.7.1.17). Catalysed by xylulokinase: BC1003_2824, BC1003_2838, BC1003_3831.
* trans-Cinnamate <=> cis-3-(3-Carboxyethenyl)-3,5-cyclohexadiene-1,2-diol. trans-Cinnamate + Oxygen + NADH + H+ <=> cis-3-(3-Carboxyethenyl)-3,5-cyclohexadiene-1,2-diol + NAD+ (R06783, EC 1.14.12.19). Catalysed by 3-phenylpropionate/trans-cinnamate dioxygenase ferredoxin reductase component: BC1003_5029; 3-phenylpropionate/trans-cinnamate dioxygenase ferredoxin component: BC1003_5017.
* trans-3-Hydroxycinnamate <=> trans-2,3-Dihydroxycinnamate. trans-3-Hydroxycinnamate + Oxygen + NADH + H+ <=> trans-2,3-Dihydroxycinnamate + H2O + NAD+ (R06787, EC 1.14.13.127). Catalysed by 3-(3-hydroxy-phenyl)propionate hydroxylase: BC1003_4885.
* p-Tolualdehyde <=> Toluate. p-Tolualdehyde + NADP+ + H2O <=> Toluate + NADPH + H+ (R05289, EC 1.2.1.28). Catalysed by benzaldehyde dehydrogenase (NAD): BC1003_4248.
* 2-Methylbenzaldehyde <=> o-Toluate. 2-Methylbenzaldehyde + NADP+ + H2O <=> o-Toluate + NADPH + H+ (R05663, EC 1.2.1.28). Catalysed by benzaldehyde dehydrogenase (NAD): BC1003_4248.
* 3-Methylbenzaldehyde <=> m-Methylbenzoate. 3-Methylbenzaldehyde + NADP+ + H2O <=> m-Methylbenzoate + NADPH + H+ (R05664, EC 1.2.1.28). Catalysed by benzaldehyde dehydrogenase (NAD): BC1003_4248.
* Coproporphyrin III <=> Fe-coproporphyrin III. Fe-coproporphyrin III + 2 H+ <=> Coproporphyrin III + Fe2+ (R11329, EC 4.99.1.9). Catalysed by protoporphyrin/coproporphyrin ferrochelatase: BC1003_0459.
* L-Galactose <=> L-Galactono-1,4-lactone. L-Galactose + NAD+ <=> L-Galactono-1,4-lactone + NADH + H+ (R07675, EC 1.1.1.122). Catalysed by D-threo-aldose 1-dehydrogenase: BC1003_3586, BC1003_4658.
* Pyruvate <=> L-Alanine. L-Alanine + 2-Oxoglutarate <=> Pyruvate + L-Glutamate (R00258, EC 2.6.1.2). Catalysed by alanine-synthesizing transaminase: BC1003_1519.
* CO2 <=> Formylmethanofuran. Formylmethanofuran + 2 Oxidized ferredoxin + H2O <=> Methanofuran + 2 Reduced ferredoxin + CO2 + 2 H+ (R03015, EC 1.2.7.12). Catalysed by formylmethanofuran dehydrogenase subunit A: BC1003_5430; formylmethanofuran dehydrogenase subunit B: BC1003_5431; formylmethanofuran dehydrogenase subunit C: BC1003_5428.
* Formylmethanofuran <=> 5-Formyl-5,6,7,8-tetrahydromethanopterin. Formylmethanofuran + 5,6,7,8-Tetrahydromethanopterin <=> Methanofuran + 5-Formyl-5,6,7,8-tetrahydromethanopterin (R03390, EC 2.3.1.101). Catalysed by formylmethanofuran--tetrahydromethanopterin N-formyltransferase: BC1003_5429.
* 5-Formyl-5,6,7,8-tetrahydromethanopterin <=> 5,10-Methenyltetrahydromethanopterin. 5,10-Methenyltetrahydromethanopterin + H2O <=> 5-Formyl-5,6,7,8-tetrahydromethanopterin + H+ (R03464, EC 3.5.4.27). Catalysed by methenyltetrahydromethanopterin cyclohydrolase: BC1003_5455.
* N-Acetyl-L-citrulline <=> L-Citrulline. N-Acetyl-L-citrulline + H2O <=> Acetate + L-Citrulline (R09107, EC 3.5.1.16). Catalysed by acetylornithine deacetylase: BC1003_1584, BC1003_4993.
* Anthraniloyl-CoA <=> 2-Methylquinolin-4-ol. Anthraniloyl-CoA + 2 Malonyl-CoA <=> 2-Methylquinolin-4-ol + 3 CO2 + 3 CoA (R12049, EC 2.3.1.-). Catalysed by acyl carrier protein: BC1003_2517, BC1003_2659, BC1003_2660.
* Indoleglycerol phosphate <=> Indole. Indoleglycerol phosphate <=> Indole + D-Glyceraldehyde 3-phosphate (R02340, EC 4.2.1.20). Catalysed by tryptophan synthase alpha chain: BC1003_4587; tryptophan synthase beta chain: BC1003_4589.
* Acetate <=> Acetyl-CoA. ATP + Acetate + CoA <=> AMP + Diphosphate + Acetyl-CoA (R00235, EC 6.2.1.1). Catalysed by acetyl-CoA synthetase: BC1003_2250, BC1003_5574.
* L-Gulonate <=> L-Gulono-1,4-lactone. L-Gulono-1,4-lactone + H2O <=> L-Gulonate (R02933, EC 3.1.1.17). Catalysed by gluconolactonase: BC1003_3554, BC1003_5058, BC1003_5936.
* 5,10-Methylenetetrahydrofolate <=> 5-Methyltetrahydrofolate. 5-Methyltetrahydrofolate + NAD+ <=> 5,10-Methylenetetrahydrofolate + NADH + H+ (R07168, EC 1.5.1.54). Catalysed by methylenetetrahydrofolate reductase (NADH): BC1003_3316.
* L-4-Hydroxyphenylglycine + L-Arginine + L-Serine <=> Nocardicin G. 5 ATP + 3 L-4-Hydroxyphenylglycine + L-Arginine + L-Serine + H2O <=> 5 AMP + 5 Diphosphate + Nocardicin G + L-4-Hydroxyphenylglycyl-L-arginine (R10880). Catalysed by MbtH protein: BC1003_2226.
* Phosphoenolpyruvate <=> 3-Phosphonopyruvate (R00661, EC 5.4.2.9). Catalysed by phosphoenolpyruvate phosphomutase: BC1003_4280.
* 3-Phosphonopyruvate <=> Phosphonoacetaldehyde. 3-Phosphonopyruvate <=> Phosphonoacetaldehyde + CO2 (R04053, EC 4.1.1.82). Catalysed by phosphonopyruvate decarboxylase: BC1003_4279.
* Thiamin monophosphate <=> Thiamine. Thiamin monophosphate + H2O <=> Thiamine + Orthophosphate (R02135, EC 3.1.3.100). Catalysed by ribosome biogenesis GTPase / thiamine phosphate phosphatase: BC1003_2568.
* 2-trans,6-trans-Farnesal <=> Farnesoic acid. 2-trans,6-trans-Farnesal + NAD+ + H2O <=> Farnesoic acid + NADH + H+ (R08146, EC 1.2.1.3). Catalysed by aldehyde dehydrogenase (NAD+): BC1003_0925, BC1003_1806, BC1003_1908, BC1003_2073, BC1003_4170, BC1003_4291, BC1003_4336, BC1003_5011.
* Nicotinate <=> 6-Hydroxynicotinate. Nicotinate + H2O + 2 Ferricytochrome <=> 6-Hydroxynicotinate + 2 Ferrocytochrome + 2 H+ (R09473, EC 1.17.2.1). Catalysed by nicotinate dehydrogenase subunit A: BC1003_3912, BC1003_5119, BC1003_5623; nicotinate dehydrogenase subunit B: BC1003_3913, BC1003_5120, BC1003_5624.
* Maleic acid <=> Fumarate (R01087, EC 5.2.1.1). Catalysed by maleate isomerase: BC1003_4456.
* L-Threonine <=> 2-Oxobutanoate. L-Threonine <=> 2-Oxobutanoate + Ammonia (R00996, EC 4.3.1.19). Catalysed by threonine dehydratase: BC1003_0365, BC1003_1583, BC1003_1828, BC1003_5083.
* S-Adenosyl-L-homocysteine <=> S-Ribosyl-L-homocysteine. S-Adenosyl-L-homocysteine + H2O <=> S-Ribosyl-L-homocysteine + Adenine (R00194, EC 3.2.2.9). Catalysed by adenosylhomocysteine nucleosidase: BC1003_2413.
* 7,8-Dihydroneopterin 3'-triphosphate <=> 6-Pyruvoyltetrahydropterin. 7,8-Dihydroneopterin 3'-triphosphate <=> 6-Pyruvoyltetrahydropterin + Triphosphate (R04286, EC 4.2.3.12). Catalysed by 6-pyruvoyltetrahydropterin/6-carboxytetrahydropterin synthase: BC1003_0008, BC1003_0080.
* L-Serine <=> O-Acetyl-L-serine. L-Serine + Acetyl-CoA <=> O-Acetyl-L-serine + CoA (R00586, EC 2.3.1.30). Catalysed by serine O-acetyltransferase: BC1003_1230, BC1003_5066.
* Ammonia <=> L-Glutamine. ATP + L-Glutamate + Ammonia <=> ADP + Orthophosphate + L-Glutamine (R00253, EC 6.3.1.2). Catalysed by glutamine synthetase: BC1003_1140, BC1003_1768.
* (2R)-3-Sulfolactate <=> 3-Sulfopyruvate. (2R)-3-Sulfolactate + NAD+ <=> 3-Sulfopyruvate + NADH + H+ (R07136, EC 1.1.1.37). Catalysed by malate dehydrogenase: BC1003_4608.
* Propanoyl-CoA <=> Propenoyl-CoA. Electron-transferring flavoprotein + Propanoyl-CoA <=> Reduced electron-transferring flavoprotein + Propenoyl-CoA (R04432, EC 1.3.8.1). Catalysed by butyryl-CoA dehydrogenase: BC1003_0200.
* 3-Oxopropanoate <=> Acetyl-CoA. 3-Oxopropanoate + CoA + NAD+ <=> Acetyl-CoA + CO2 + NADH + H+ (R00705, EC 1.2.1.18, 1.2.1.27). Catalysed by malonate-semialdehyde dehydrogenase (acetylating) / methylmalonate-semialdehyde dehydrogenase: BC1003_3471, BC1003_4081, BC1003_5575.
* 3-Oxopropanoate <=> Acetyl-CoA. 3-Oxopropanoate + CoA + NADP+ <=> Acetyl-CoA + CO2 + NADPH + H+ (R00706, EC 1.2.1.18). Catalysed by malonate-semialdehyde dehydrogenase (acetylating) / methylmalonate-semialdehyde dehydrogenase: BC1003_3471, BC1003_4081, BC1003_5575.
* Reduced FMN <=> FMN. Reduced FMN + NAD+ <=> FMN + NADH + H+ (R05705, EC 1.5.1.36). Catalysed by flavin reductase (NADH): BC1003_3889.
* Acetoacetate <=> (R)-3-Hydroxybutanoate. (R)-3-Hydroxybutanoate + NAD+ <=> Acetoacetate + NADH + H+ (R01361, EC 1.1.1.30). Catalysed by 3-hydroxybutyrate dehydrogenase: BC1003_2078, BC1003_2273.
* 3-Aminopropanal <=> beta-Alanine. 3-Aminopropanal + NAD+ + H2O <=> beta-Alanine + NADH + H+ (R00904, EC 1.2.1.3). Catalysed by aldehyde dehydrogenase (NAD+): BC1003_0925, BC1003_1806, BC1003_1908, BC1003_2073, BC1003_4170, BC1003_4291, BC1003_4336, BC1003_5011.
* 8-Amino-7-(carboxyamino)nonanoate <=> Dethiobiotin. 8-Amino-7-(carboxyamino)nonanoate + ATP <=> Dethiobiotin + ADP + Orthophosphate (R12934, EC 6.3.3.3). Catalysed by dethiobiotin synthetase: BC1003_0195.
* CDP-4-dehydro-6-deoxy-D-glucose <=> CDP-4-dehydro-3,6-dideoxy-D-glucose. CDP-4-dehydro-3,6-dideoxy-D-glucose + NAD+ + H2O <=> CDP-4-dehydro-6-deoxy-D-glucose + NADH + H+ (R03391, EC 1.17.1.1). Catalysed by CDP-4-dehydro-6-deoxyglucose reductase, E3: BC1003_2722.
* CDP-4-dehydro-6-deoxy-D-glucose <=> CDP-4-dehydro-3,6-dideoxy-D-glucose. CDP-4-dehydro-3,6-dideoxy-D-glucose + NADP+ + H2O <=> CDP-4-dehydro-6-deoxy-D-glucose + NADPH + H+ (R03392, EC 1.17.1.1). Catalysed by CDP-4-dehydro-6-deoxyglucose reductase, E3: BC1003_2722.
* L-Histidine <=> Hercynine. L-Histidine + 3 S-Adenosyl-L-methionine + H+ <=> Hercynine + 3 S-Adenosyl-L-homocysteine (R01169, EC 2.1.1.44). Catalysed by L-histidine Nalpha-methyltransferase: BC1003_4512.
* 1D-myo-Inositol 3-phosphate <=> myo-Inositol. 1D-myo-Inositol 3-phosphate + H2O <=> myo-Inositol + Orthophosphate (R01187, EC 3.1.3.25). Catalysed by myo-inositol-1(or 4)-monophosphatase: BC1003_1228.
* N4-Acetylaminobutanal <=> 4-Acetamidobutanoate. N4-Acetylaminobutanal + NAD+ + H2O <=> 4-Acetamidobutanoate + NADH + H+ (R05050, EC 1.2.1.3). Catalysed by aldehyde dehydrogenase (NAD+): BC1003_0925, BC1003_1806, BC1003_1908, BC1003_2073, BC1003_4170, BC1003_4291, BC1003_4336, BC1003_5011.

This pathway is Metabolic pathways - Burkholderia sp. CCGE1003.
KEGG pathway bgf01100
